# Cardiolipin Biosynthesis CL(14:0/22:5(4Z,7Z,10Z,13Z,16Z)/20:2(11Z,14Z)/18:0) (SMP0202545)

Organism: Homo sapiens
Category: Metabolic

## Summary
Cardiolipin (CL) is an important component of the inner mitochondrial membrane where it constitutes about 20% of the total lipid composition. It is essential for the optimal function of numerous enzymes that are involved in mitochondrial energy metabolism (Wikipedia). Cardiolipin biosynthesis occurs mainly in the mitochondria, but there also exists an alternative synthesis route for CDP-diacylglycerol that takes place in the endoplasmic reticulum. This second route may supplement this pathway. All membrane-localized enzymes are coloured dark green in the image. First, dihydroxyacetone phosphate (or glycerone phosphate) from glycolysis is used by the cytosolic enzyme glycerol-3-phosphate dehydrogenase [NAD(+)] to synthesize sn-glycerol 3-phosphate. Second, the mitochondrial outer membrane enzyme glycerol-3-phosphate acyltransferase esterifies an acyl-group to the sn-1 position of sn-glycerol 3-phosphate to form 1-acyl-sn-glycerol 3-phosphate (lysophosphatidic acid or LPA). Third, the enzyme 1-acyl-sn-glycerol-3-phosphate acyltransferase converts LPA into phosphatidic acid (PA or 1,2-diacyl-sn-glycerol 3-phosphate) by esterifying an acyl-group to the sn-2 position of the glycerol backbone. PA is then transferred to the inner mitochondrial membrane to continue cardiolipin synthesis. Fourth, magnesium-dependent phosphatidate cytidylyltransferase catalyzes the conversion of PA into CDP-diacylglycerol. Fifth, CDP-diacylglycerol--glycerol-3-phosphate 3-phosphatidyltransferase synthesizes phosphatidylglycerophosphate (PGP). Sixth, phosphatidylglycerophosphatase and protein-tyrosine phosphatase dephosphorylates PGP to form phosphatidylglycerol (PG). Last, cardiolipin synthase catalyzes the synthesis of cardiolipin by transferring a phosphatidyl group from a second CDP-diacylglycerol to PG. It requires a divalent metal cation cofactor.

## Reactions among these elements
1. Dihydroxyacetone phosphate + NADH => Glycerol 3-phosphate + NAD; enzyme: Glycerol-3-phosphate dehydrogenase [NAD(+)], cytoplasmic (GPD1)
2. Tetradecanoyl-CoA  + Glycerol 3-phosphate => Coenzyme A + LysoPA(14:0/0:0); enzyme: Glycerol-3-phosphate acyltransferase (GPAM), glycerol-3-phosphate acyltransferase
3. LysoPA(14:0/0:0) + Osbondoyl-CoA => Coenzyme A + PA(14:0/22:5(4Z,7Z,10Z,13Z,16Z)); enzyme: 1-Acyl-sn-glycerol-3-phosphate acyltransferase epsilon

## Proteins
Glycerol-3-phosphate dehydrogenase [NAD(+)], cytoplasmic (GPD1, P21695); 1-Acyl-sn-glycerol-3-phosphate acyltransferase epsilon (AGPAT5, Q9NUQ2); Phosphatidate cytidylyltransferase 2 (CDS2, O95674); CDP-diacylglycerol--glycerol-3-phosphate 3-phosphatidyltransferase, mitochondrial (PGS1, Q32NB8); Phosphatidylglycerophosphatase and protein-tyrosine phosphatase 1 (PTPMT1, Q8WUK0); Cardiolipin synthase (CRLS1, Q9UJA2); Glycerol-3-phosphate acyltransferase

## Genes in the diagram
GPAM

## Metabolites
Coenzyme A; Cytidine monophosphate; Cytidine triphosphate; Dihydroxyacetone phosphate; Glycerol 3-phosphate; Hydrogen Ion; LysoPA(14:0/0:0); NAD; NADH; Osbondoyl-CoA; PA(14:0/22:5(4Z,7Z,10Z,13Z,16Z)); PG(16:0/16:0); Phosphate; Pyrophosphate; Tetradecanoyl-CoA ; Water

## References
PMID 16678169, PMID 21173190, PMID 22409430, PMID 16460752, PMID 24549054, PMID 7772607, PMID 14702039, PMID 17974005